Pathway: ABC transporters - Streptococcus suis ST3 (serotype 3)
KEGG pathway sst02010
Organism: Streptococcus suis ST3 (serotype 3) (Prokaryotes > Bacteria > Bacilli > Streptococcus)
Derived from the reference map by orthology, which does not show that the pathway is active here.
Class: Environmental Information Processing > Membrane transport

[Interactions and regulation (reference wiring, genes placed by orthology)]
  Orthophosphate is linked to the complex of pstB2/SSUST3_1127 [pstB] + SSUST3_1129 [pstA] + SSUST3_1130 [pstC] + pstS (relation type not given).
  L-Glutamine is linked to the complex of glnQ1 + SSUST3_1060 [glnH] (relation type not given).
  Alkanesulfonate is linked to the complex of SSUST3_0220 [ssuB] + SSUST3_0219 [ssuC] + SSUST3_0221 [ssuA] (relation type not given).
  L-Aspartate/L-Glutamate/L-Glutamine is linked to the complex of SSUST3_0621 [peb1A] + SSUST3_0619 [peb1B]/SSUST3_0620 [peb1B] + glnQ4 (relation type not given).
  Spermidine/Putrescine is linked to the complex of SSUST3_0941 [potA] + SSUST3_0942 [potB] + potC + potD (relation type not given).
  L-Cystine is linked to the complex of glnQ5/SSUST3_1910 [tcyC] + SSUST3_0314 [tcyB]/SSUST3_1911 [tcyB] + SSUST3_0313 [tcyA]/SSUST3_1912 [tcyA]/SSUST3_1954 [tcyA] (relation type not given).
  L-Arginine/L-Lysine/L-Histidine is linked to the complex of SSUST3_1051 [artP]/SSUST3_1052 [artP] + SSUST3_0516 [artQ] + glnQ3 (relation type not given).
  Maltose/Maltodextrin is linked to SSUST3_1763 [msmX] (relation type not given).
  Betaine/Choline/L-Proline is linked to the complex of SSUST3_1444 [opuA] + SSUST3_1443 [opuC] (relation type not given).
  Galactose oligosaccharide/Cyclomaltodextrin/Maltodextrin is linked to the complex of SSUST3_1763 [msmX] + malD/SSUST3_0536 [ganQ] + malC/SSUST3_0535 [ganP] + SSUST3_0534 [cycB]/SSUST3_1966 [cycB] (relation type not given).
  L-Lysine is linked to the complex of SSUST3_1730 [lysY] + SSUST3_1729 [lysX1] (relation type not given).
  L-Valine/L-Leucine/L-Isoleucine is linked to the complex of SSUST3_1387 [livF] + SSUST3_1388 [livG] + SSUST3_1389 [livM] + SSUST3_1390 [livH] + SSUST3_1391 [livK] (relation type not given).
  Bacitracin is linked to the complex of SSUST3_1010 [braD]/SSUST3_1437 [braD] + SSUST3_1009 [braE]/SSUST3_1436 [braE] (relation type not given).
  Melibiose/Raffinose/Isomaltotriose is linked to the complex of SSUST3_1763 [msmX] + SSUST3_1397 [msmG] + SSUST3_1398 [msmF] + msmE (relation type not given).
  Mannitol/D-Sorbitol is linked to SSUST3_1763 [msmX] (relation type not given).
  D-Methionine is linked to the complex of SSUST3_1611 [metN] + SSUST3_1610 [metI] + SSUST3_1613 [metQ] (relation type not given).
  Sucrose/Maltose/alpha,alpha-Trehalose is linked to SSUST3_1763 [msmX] (relation type not given).
  Cellobiose is linked to SSUST3_1763 [msmX] (relation type not given).
  alpha-1,5-L-Arabinobiose/alpha-1,5-L-Arabinotriose/alpha-1,5-L-Arabinotetraose is linked to SSUST3_1763 [msmX] (relation type not given).
  Chitobiose is linked to SSUST3_1763 [msmX] (relation type not given).
  D-Glucose/D-Mannose is linked to SSUST3_1763 [msmX] (relation type not given).
  Adenosine/Inosine/Uridine is linked to the complex of SSUST3_1113 [bmpA] + SSUST3_1109 [nupC] + SSUST3_1111 [nupA] + SSUST3_1110 [nupB] (relation type not given).
  Zinc cation is linked to the complex of SSUST3_0123 [znuC] + SSUST3_0124 [znuB] + adcA/lmb (relation type not given).
  Zinc cation/Manganese/Fe2+ is linked to the complex of SSUST3_1926 [troB] + SSUST3_1924 [troD] + SSUST3_1925 [troC] + SSUST3_1928 [troA] (relation type not given).
  Biotin is linked to SSUST3_0538 [bioY] (relation type not given).
  Biotin is linked to the complex of SSUST3_0294 [ecfT]/SSUST3_0405 [ecfT]/SSUST3_1994 [ecfT] + SSUST3_1996 [ecfA1] + SSUST3_0538 [bioY] + cbiO (relation type not given).

[Genes]
  SSUST3_0221: NMT1/THI5 like domain protein [K15553]
  SSUST3_0219: binding-protein-dependent transport systems inner membrane component [K15554]
  SSUST3_0220: ABC transporter related protein [K15555; EC 7.6.2.14]
  potD (SSUST3_0944): spermidine/putrescine extracellular binding protein [K11069]
  potC (SSUST3_0943): spermidine/putrescine ABC transporter permease protein [K11070]
  SSUST3_0942: binding-protein-dependent transport systems inner membrane component [K11071]
  SSUST3_0941: ABC-type spermidine/putrescine transport system, ATPase component [K11072; EC 7.6.2.11]
  SSUST3_1443: Substrate-binding region of ABC-type glycine betaine transport system [K05845]
  SSUST3_1444: ABC transporter related protein [K05847; EC 7.6.2.9]
  SSUST3_1763: ABC transporter related protein [K10112; EC 7.5.2.-]
  SSUST3_0534: putative sugar ABC transporter substrate-binding protein [K15770]
  SSUST3_1966: ABC transporter substrate-binding protein - maltose/maltodextrin [K15770]
  SSUST3_0535: putative sugar ABC transporter, permease protein [K15771]
  malC (SSUST3_1967): maltose/maltodextrin ABC transport system permease protein [K15771]
  SSUST3_0536: putative sugar ABC transporter, permease protein [K15772]
  malD (SSUST3_1968): maltose/maltodextrin ABC transport system permease protein [K15772]
  msmE (SSUST3_1399): multiple sugar-binding protein precursor [K10117]
  SSUST3_1398: ABC-type sugar transport system, permease component [K10118]
  SSUST3_1397: ABC-type sugar transport system, permease component [K10119]
  SSUST3_1113: basic membrane lipoprotein [K07335]
  SSUST3_1110: inner-membrane translocator [K23535]
  SSUST3_1109: inner-membrane translocator [K23536]
  SSUST3_1111: ABC-type uncharacterized transport system, ATPase component [K23537]
  pstS (SSUST3_1131): phosphate ABC transporter, extracellular phosphate-binding lipoprotein [K02040]
  SSUST3_1130: ABC-type phosphate transport system, permease component [K02037]
  SSUST3_1129: putative phosphate ABC transporter (permease protein) [K02038]
  SSUST3_1127: ABC-type phosphate transport system, ATPase component [K02036; EC 7.3.2.1]
  pstB2 (SSUST3_1128): phosphate import ATP-binding protein 2 [K02036; EC 7.3.2.1]
  SSUST3_1060: polar amino acid ABC transporter, inner membrane subunit [K10036]
  glnQ1 (SSUST3_1061): glutamine ABC transporter, ATP-binding protein 1 [K10038; EC 7.4.2.1]
  SSUST3_0621: extracellular solute-binding protein family 3 [K10039]
  SSUST3_0619: ABC-type amino acid transport system, permease component [K10040]
  SSUST3_0620: polar amino acid ABC transporter, inner membrane subunit [K10040]
  glnQ4 (SSUST3_0622): glutamine transporter, ATP-binding protein 4 [K10041; EC 7.4.2.1]
  SSUST3_0313: extracellular solute-binding protein family 3 [K02424]
  SSUST3_1912: extracellular solute-binding protein family 3 [K02424]
  SSUST3_1954: putative amino acid ABC transporter, substrate-binding protein [K02424]
  SSUST3_0314: polar amino acid ABC transporter, inner membrane subunit [K10009]
  SSUST3_1911: polar amino acid ABC transporter, inner membrane subunit [K10009]
  SSUST3_1910: putative amino acid ABC transporter, ATP-binding protein [K10010; EC 7.4.2.1]
  glnQ5 (SSUST3_1950): glutamine transporter, ATP-binding protein 5 [K10010; EC 7.4.2.1]
  SSUST3_1051: amino acid ABC transporter periplasmic protein [K23059]
  SSUST3_1052: putative amino acid transporter, amino acid-binding protein [K23059]
  SSUST3_0516: polar amino acid ABC transporter, inner membrane subunit [K17077]
  glnQ3 (SSUST3_0517): glutamine transporter, ATP-binding protein 3 [K23060; EC 7.4.2.1]
  SSUST3_1729: amino acid ABC transporter, amino acid-binding protein/permease protein [K17073]
  SSUST3_1730: amino acid ABC transporter ATP-binding protein [K17076]
  SSUST3_1391: Extracellular ligand-binding receptor [K01999]
  SSUST3_1390: inner-membrane translocator [K01997]
  SSUST3_1389: ABC-type branched-chain amino acid transport system, permease component [K01998]
  SSUST3_1388: ABC-type branched-chain amino acid transport system, ATPase component [K01995]
  SSUST3_1387: ABC transporter related protein [K01996]
  SSUST3_1613: ABC-type metal ion transport system, periplasmic component/surface antigen [K02073]
  SSUST3_1610: ABC-type metal ion transport system, permease component [K02072]
  SSUST3_1611: ABC transporter related protein [K02071]
  adcA (SSUST3_0125): zinc-binding protein AdcA precursor [K09815]
  lmb (SSUST3_0339): laminin binding protein [K09815]
  SSUST3_0124: ABC-type Mn2+/Zn2+ transport system, permease component [K09816]
  SSUST3_0123: ABC-type Mn/Zn transport system, ATPase component [K09817; EC 7.2.2.20]
  SSUST3_1928: high-affinity zinc uptake system protein znuA precursor [K11707]
  SSUST3_1925: Mn2+/Zn2+ ABC transporter permease [K11708]
  SSUST3_1924: zinc ABC transporter, permease protein [K11709]
  SSUST3_1926: ATP-binding ABC transport protein [K11710; EC 7.2.2.5]
  SSUST3_0538: BioY protein [K03523]
  SSUST3_0294: cobalt transport protein [K16785]
  SSUST3_0405: cobalt transport protein [K16785]
  SSUST3_1994: ABC-type cobalt transport system, permease component CbiQ-like transporter [K16785]
  SSUST3_1996: ABC transporter related protein [K16786; EC 7.-.-.-]
  cbiO (SSUST3_1995): cobalt transporter ATP-binding subunit [K16787; EC 7.-.-.-]
  SSUST3_1009: protein of unknown function DUF214 [K19084]
  SSUST3_1436: protein of unknown function DUF214 [K19084]
  SSUST3_1010: ABC transporter related protein [K19083]
  SSUST3_1437: ABC transporter related protein [K19083]
  ftsX (SSUST3_0573): putative cell division protein [K09811]
  SSUST3_0572: ATPase involved in cell division [K09812]
  SSUST3_0303: ABC transporter, ATP-binding/permease protein [K18889]
  SSUST3_0302: ABC transporter related protein [K18890]
  SSUST3_0052: ABC transporter related protein [K18104; EC 7.6.2.2]
  SSUST3_1885: ABC transporter related protein [K18891]
  SSUST3_1884: ABC transporter related protein [K18892]
  SSUST3_0577: ABC transporter related protein [K18216]
  SSUST3_0578: ABC transporter related protein [K18217]
  SSUST3_0934: ABC transporter, ATP-binding/permease protein [K18887]
  SSUST3_1086: ABC transporter related protein [K18887]
  SSUST3_0935: ABC transporter related protein [K18888]
  SSUST3_1085: ABC transporter related protein [K18888]
